pseudo reaction in an organism or community that the file does not name
Subsystem of Model Exported from COBRA Toolbox (emilpaulitz/PCM), a genome-scale metabolic model of an organism or community that the file does not name. It holds 15 reactions and 1 gene.

- 0.1305 beta-Carotene + [PR010401] Chlorophyll_a + 0.3212 [PR010401] Chlorophyll_b + 0.0112 Zeaxanthin + 0.0112 Antheraxanthin + 0.1497 Lutein + 0.0596 neoxanthin + 0.0112 Violaxanthin + 0.1 epsilon-Carotene + 0.1 7,8-Dihydro-beta-carotene + 0.1 (3Z)-Phytochromobilin -> Pigments in the chloroplast. PigmentPool (biomass), no gene assigned.
- 5 H2O, water + 10 Adenosine 5-triphosphate + NAD+ + 6 NADPH + 2.5 O2, oxygen + Glucose + 5 H+, proton + Pigments + Proteins + Lipid + Starch, X+5 glucose units + Secondary metabolites and precursors prod. in chloroplast + Nucleotides lump metabolite -> 5 NADP+ + 10 Adenosine 5-diphosphate + 10 Orthophosphate in the chloroplast. BiomassRxn (biomass), no gene assigned.
- 0.252 L-Glutamyl-tRNA(Glu) + 0.301 L-Alanyl-tRNA + 0.262 L-Arginyl-tRNA(Arg) + 0.073 L-Cysteinyl-tRNA(Cys) + 0.267 Glycyl-tRNA(Gly) + 0.341 L-Seryl-tRNA(Ser) + 0.225 L-Lysyl-tRNA + 0.094 L-Methionyl-tRNA + 0.162 L-Asparaginyl-tRNA(Asn) + 0.194 L-Isoleucyl-tRNA(Ile) + 0.257 L-Valyl-tRNA(Val) + 0.209 L-Aspartyl-tRNA(Asp) + 0.105 L-Tyrosyl-tRNA(Tyr) + 0.502 L-Tryptophanyl-tRNA(Trp) + 0.122 L-Prolyl-tRNA(Pro) + 0.147 Glutaminyl-tRNA + 0.094 L-Histidyl-tRNA(His) + 0.377 L-Leucyl-tRNA + 0.156 L-Phenylalanyl-tRNA(Phe) + 0.192 L-Threonyl-tRNA(Thr) -> 0.252 tRNA(Glu) + Proteins + 0.301 tRNA(Ala) + 0.262 tRNA(Arg) + 0.073 tRNA(Cys) + 0.267 tRNA(Gly) + 0.341 tRNA(Ser) + 0.225 tRNA(Lys) + 0.094 tRNA(Met) + 0.162 tRNA(Asn) + 0.194 tRNA(Ile) + 0.257 tRNA(Val) + 0.209 tRNA(Asp) + 0.105 tRNA(Tyr) + 0.502 tRNA(Trp) + 0.122 tRNA(Pro) + 0.147 tRNA(Gln) + 0.094 tRNA(His) + 0.377 tRNA(Leu) + 0.156 tRNA(Phe) + 0.192 tRNA(Thr) in the chloroplast. ProteinPool (biomass), no gene assigned.
- Magnesium_cation [cytosol] <-> Magnesium_cation [chloroplast]. Magnesium Exchange, no gene assigned.
- Glucose -> alpha-D-Glucose in the chloroplast. Convert general glucose to alpha-glucose, no gene assigned.
- Glucose -> beta-D-Glucose in the chloroplast. Convert general glucose to beta-glucose, no gene assigned.
- H2O, water + Adenosine 5-triphosphate -> Diphosphate, Pyrophosphate + Adenosine 5-monophosphate + H+, proton in the chloroplast. ATP pyrophosphohydrolase (EC 3.1.4.1, 3.6.1.8, 3.6.1.9), no gene assigned. Rhea 14245, 14246; KEGG R00087; MetaNetX MNXR145807.
- NAD+ + NADPH <-> NADH + NADP+ in the chloroplast. NADPH:NAD+ oxidoreductase (EC 1.6.1.1, 1.6.1.2, 1.6.1.3), no gene assigned. Rhea 11692, 11693; KEGG R00112; MetaNetX MNXR101898.
- 0.31 dATP + 0.18 dGTP + 0.16 dTTP + 0.19 dCTP + 0.16 dUTP <-> Nucleotides lump metabolite in the chloroplast. nucelotidePool (biomass), no gene assigned.
- Pyridoxamine phosphate + Pyridoxal phosphate + Pyridoxine phosphate + Pyridoxine + Pyridoxal + Pyridoxamine <-> B6 vitamers in the chloroplast. Pool for B6 vitamers, encoded by PSEUDO.
- 0.1 Glutathione [chloroplast] + 0.1 5,6,7,8-Tetrahydrofolate [chloroplast] + 0.1 Geranyl_diphosphate [chloroplast] + 0.1 Geranylgeranyl_diphosphate [chloroplast] + 0.1 Tetrahydropteroyltri-L-glutamate [chloroplast] + 0.1 Plastoquinone-9 [chloroplast] + 0.1 Xanthoxin [cytosol] + 0.1 4-Aminobenzoate; p-ABA [cytosol] + 0.1 trans-Zeatin riboside [cytosol] + 0.1 FMN; Riboflavin-5-phosphate [chloroplast] + 0.1 FAD; Flavin adenine dinucleotide [chloroplast] + 0.1 Riboflavin [cytosol] + 0.1 Thiamin monophosphate [chloroplast] + 0.1 S-Sulfo-L-cysteine [chloroplast] + 0.1 Phylloquinone [chloroplast] + 0.1 Isoprene [chloroplast] + 0.1 Isochorismate [cytosol] + 0.1 Strigol [cytosol] + 0.1 ent-Kaurene [cytosol] + 0.1 alpha-Tocopherol [cytosol] + B6 vitamers [chloroplast] + 0.1 Melatonin precursor export pseudo metabolite [chloroplast] <-> Secondary metabolites and precursors prod. in chloroplast [chloroplast]. precursorPool (biomass), no gene assigned.
Boundary reactions, chloroplast, leaves the system: H+, proton; H2O, water; (2E,4E,6E)-7-Hydroxy-4-methylhepta-2,4,6-trienal; beta-Ionone.